Pantothenate and CoA biosynthesis in Clostridium butyricum
Subsystem of KBase model GCF_001456065.2, a genome-scale metabolic model of Clostridium butyricum. It holds 11 reactions and 9 genes.
The model file names no subsystems; reactions are grouped by the subsystem or pathway that their identifiers have in BiGG, VMH, KEGG or MetaCyc, so a group may be only a fragment of its pathway.

1. CoA:apo-[acyl-carrier-protein] pantetheinephosphotransferase (rxn06023_c0), EC 2.7.8.-, 2.7.8.7
   CoA + apo-ACP <=> Adenosine 3-5-bisphosphate + ACP  (cytosol)
   Genes: ATN24_RS00190

2. ATP:pantothenate 4'-phosphotransferase (rxn12510_c0), EC 2.7.1.33
   ATP + PAN <=> ADP + H+ + 4-phosphopantothenate  (cytosol)
   Genes: ATN24_RS02110

3. (R)-4'-Phosphopantothenate:L-cysteine ligase (rxn09177_c0), EC 6.3.2.5
   CTP + L-Cysteine + 4-phosphopantothenate => PPi + CMP + 2 H+ + (R)-4'-Phosphopantothenoyl-L-cysteine  (cytosol)
   Genes: ATN24_RS07350

4. N-[(R)-4'-Phosphopantothenoyl]-L-cysteine carboxy-lyase (rxn02341_c0), EC 4.1.1.36
   H+ + (R)-4'-Phosphopantothenoyl-L-cysteine => CO2 + Phosphopantetheine  (cytosol)
   Genes: ATN24_RS07350

5. ATP:pantetheine-4'-phosphate adenylyltransferase (rxn02175_c0), EC 2.7.7.3
   ATP + Phosphopantetheine <=> PPi + Dephospho-CoA  (cytosol)
   Genes: ATN24_RS07435

6. ATP:dephospho-CoA 3'-phosphotransferase (rxn00100_c0), EC 2.7.1.24
   ATP + Dephospho-CoA => ADP + CoA + H+  (cytosol)
   Genes: ATN24_RS06400

7. (R)-4'-Phosphopantothenate:L-cysteine ligase (rxn12512_c0), EC 6.3.2.5, 6.3.2.51
   ATP + L-Cysteine + 4-phosphopantothenate => PPi + AMP + 2 H+ + (R)-4'-Phosphopantothenoyl-L-cysteine  (cytosol)
   Genes: ATN24_RS07350

8. (R)-Pantoate:NADP+ 2-oxidoreductase (rxn01790_c0), EC 1.1.1.169
   NADP + Pantoate <=> NADPH + H+ + 2-Dehydropantoate  (cytosol)
   Genes: ATN24_RS02700 or ATN24_RS19230

9. 5,10-Methylenetetrahydrofolate:3-methyl-2-oxobutanoate hydroxymethyltransferase (rxn00912_c0), EC 2.1.2.11
   H2O + 3-Methyl-2-oxobutanoate + 5-10-Methylenetetrahydrofolate <=> Tetrahydrofolate + 2-Dehydropantoate  (cytosol)
   Genes: ATN24_RS09950

10. 2,3-Dihydroxy-3-methylbutanoate:NADP+ oxidoreductase (isomerizing) (rxn02186_c0), EC 1.1.1.86
   NADPH + H+ + ALCTT <=> NADP + 2,3-Dihydroxy-isovalerate  (cytosol)
   Genes: ATN24_RS02700

11. 2,3-Dihydroxy-3-methylbutanoate hydro-lyase (rxn00898_c0), EC 4.2.1.9
   2,3-Dihydroxy-isovalerate => H2O + 3-Methyl-2-oxobutanoate  (cytosol)
   Genes: ATN24_RS02780